Mergem of draft translated to metanetx (mergem v1.1.0) (natJimenez/eukaryo_methods): pyrimidine deoxyribonucleotides de novo biosynthesis I (part 1 of 3)
Organism: an organism or community that the file does not name
9 reactions and 827 genes.
The model file names no subsystems; reactions are grouped by the subsystem or pathway that their identifiers have in BiGG, VMH, KEGG or MetaCyc, so a group may be only a fragment of its pathway.

1. ribonucleoside triphosphate phosphatase (MNXR102045)
   H2O + CTP → H+ + phosphate + CDP  (cytosol)
   Genes: gp_EGV__NINE____TWO____ZERO____FOUR____SEVEN______FOUR____SIX______ONE__ or gp_EGW__ZERO____FOUR____NINE____EIGHT____ZERO______FOUR____SIX______ONE__ or gp_EGV__NINE____FIVE____SEVEN____TWO____ONE______FOUR____SIX______ONE__ or gp_EGV__NINE____SIX____ONE____SEVEN____FOUR______FOUR____SIX______ONE__ or gp_EGW__ZERO____ZERO____TWO____FIVE____FIVE______FOUR____SIX______ONE__ or gp_EGV__NINE____NINE____SEVEN____FIVE____THREE______FOUR____SIX______ONE__ or gp_EGW__ZERO____SEVEN____FIVE____NINE____EIGHT______FOUR____SIX______ONE__ or gp_EGW__ZERO____FOUR____SIX____FIVE____FIVE______FOUR____SIX______ONE__ or gp_EGW__ONE____TWO____NINE____SIX____TWO______FOUR____SIX______ONE__ or gp_EGW__ONE____FOUR____THREE____THREE____ZERO______FOUR____SIX______ONE__ or gp_EGW__ZERO____SIX____SEVEN____TWO____FIVE______FOUR____SIX______ONE__ or gp_EGV__NINE____ONE____SEVEN____ZERO____TWO______FOUR____SIX______ONE__ or gp_EGV__NINE____ONE____TWO____SEVEN____FOUR______FOUR____SIX______ONE__ or gp_EGW__ZERO____NINE____ONE____TWO____EIGHT______FOUR____SIX______ONE__ or gp_EGW__ZERO____SEVEN____FOUR____NINE____ZERO______FOUR____SIX______ONE__ or gp_EGW__ZERO____THREE____ONE____ONE____ZERO______FOUR____SIX______ONE__ or gp_EGW__ONE____ZERO____EIGHT____SIX____SIX______FOUR____SIX______ONE__ or gp_EGW__ONE____ZERO____FIVE____SEVEN____SIX______FOUR____SIX______ONE__ or gp_EGW__ZERO____EIGHT____SIX____NINE____FIVE______FOUR____SIX______ONE__ or gp_EGW__ONE____FOUR____SIX____FOUR____SIX______FOUR____SIX______ONE__ or gp_EGV__NINE____EIGHT____ONE____SEVEN____SEVEN______FOUR____SIX______ONE__ or gp_EGW__ZERO____SIX____SEVEN____NINE____THREE______FOUR____SIX______ONE__ or gp_EGV__NINE____EIGHT____SIX____SIX____ONE______FOUR____SIX______ONE__ or gp_EGW__ZERO____EIGHT____ONE____FIVE____NINE______FOUR____SIX______ONE__ or gp_EGW__ZERO____TWO____TWO____FOUR____EIGHT______FOUR____SIX______ONE__ or gp_EGW__ZERO____TWO____NINE____ZERO____FIVE______FOUR____SIX______ONE__ or gp_EGV__NINE____TWO____NINE____ZERO____FOUR______FOUR____SIX______ONE__ or gp_EGW__ONE____FOUR____NINE____FIVE____NINE______FOUR____SIX______ONE__ or gp_EGW__ONE____ONE____FIVE____TWO____EIGHT______FOUR____SIX______ONE__ or gp_EGW__ONE____TWO____SEVEN____NINE____FOUR______FOUR____SIX______ONE__ or gp_EGV__NINE____EIGHT____ZERO____ZERO____FOUR______FOUR____SIX______ONE__ or gp_EGW__ZERO____ONE____TWO____EIGHT____EIGHT______FOUR____SIX______ONE__ or gp_EGW__ZERO____FIVE____SIX____SIX____ONE______FOUR____SIX______ONE__ or gp_EGW__ONE____TWO____FOUR____NINE____ZERO______FOUR____SIX______ONE__ or gp_EGW__ONE____THREE____FOUR____NINE____FOUR______FOUR____SIX______ONE__ or gp_EGV__NINE____SEVEN____THREE____NINE____THREE______FOUR____SIX______ONE__ or gp_EGW__ONE____ONE____SEVEN____EIGHT____FIVE______FOUR____SIX______ONE__ or gp_EGW__ONE____FOUR____SIX____SIX____FOUR______FOUR____SIX______ONE__ or gp_EGV__NINE____THREE____FIVE____ZERO____SEVEN______FOUR____SIX______ONE__ or gp_EGW__ZERO____NINE____SEVEN____SEVEN____SEVEN______FOUR____SIX______ONE__ or gp_EGW__ZERO____SIX____FIVE____FOUR____FOUR______FOUR____SIX______ONE__ or gp_EGW__ONE____ONE____SIX____ONE____EIGHT______FOUR____SIX______ONE__ or gp_EGW__ONE____ONE____TWO____FIVE____FOUR______FOUR____SIX______ONE__ or gp_EGV__NINE____ONE____SEVEN____EIGHT____EIGHT______FOUR____SIX______ONE__ or gp_EGW__ONE____FOUR____ZERO____SIX____TWO______FOUR____SIX______ONE__ or gp_EGV__NINE____FOUR____SIX____ONE____NINE______FOUR____SIX______ONE__ or gp_EGV__NINE____TWO____SIX____SIX____FIVE______FOUR____SIX______ONE__ or gp_EGW__ZERO____NINE____TWO____TWO____NINE______FOUR____SIX______ONE__ or gp_EGW__ZERO____NINE____ZERO____ONE____SEVEN______FOUR____SIX______ONE__ or gp_EGW__ZERO____EIGHT____THREE____TWO____SIX______FOUR____SIX______ONE__ or gp_EGV__NINE____FIVE____TWO____SEVEN____SEVEN______FOUR____SIX______ONE__ or gp_EGW__ZERO____FOUR____TWO____SEVEN____EIGHT______FOUR____SIX______ONE__ or gp_EGW__ZERO____SEVEN____EIGHT____FIVE____EIGHT______FOUR____SIX______ONE__ or gp_EGW__ONE____FOUR____SIX____ONE____ZERO______FOUR____SIX______ONE__ or gp_EGV__NINE____EIGHT____SEVEN____ZERO____FIVE______FOUR____SIX______ONE__ or gp_EGV__NINE____FIVE____FIVE____SIX____FOUR______FOUR____SIX______ONE__ or gp_EGV__NINE____SEVEN____NINE____TWO____SEVEN______FOUR____SIX______ONE__ or gp_EGV__NINE____NINE____EIGHT____SEVEN____FOUR______FOUR____SIX______ONE__ or gp_EGV__NINE____ONE____SEVEN____EIGHT____THREE______FOUR____SIX______ONE__ or gp_EGW__ONE____FOUR____FIVE____FOUR____NINE______FOUR____SIX______ONE__ or gp_EGW__ONE____THREE____FOUR____ZERO____EIGHT______FOUR____SIX______ONE__ or gp_EGW__ZERO____ZERO____FIVE____FOUR____SIX______FOUR____SIX______ONE__ or gp_EGW__ZERO____ZERO____SEVEN____ONE____FOUR______FOUR____SIX______ONE__ or gp_EGW__ZERO____ONE____TWO____ZERO____FOUR______FOUR____SIX______ONE__ or gp_EGW__ZERO____THREE____SEVEN____ONE____SIX______FOUR____SIX______ONE__ or gp_EGV__NINE____NINE____TWO____FIVE____FOUR______FOUR____SIX______ONE__ or gp_EGW__ZERO____EIGHT____ONE____ZERO____NINE______FOUR____SIX______ONE__ or gp_EGV__NINE____FOUR____ONE____NINE____EIGHT______FOUR____SIX______ONE__ or gp_EGV__NINE____TWO____SIX____NINE____SIX______FOUR____SIX______ONE__ or gp_EGW__ZERO____ZERO____EIGHT____ONE____ONE______FOUR____SIX______ONE__ or gp_EGV__NINE____SEVEN____ZERO____SIX____ZERO______FOUR____SIX______ONE__ or gp_EGV__NINE____ONE____TWO____SEVEN____NINE______FOUR____SIX______ONE__ or gp_EGV__NINE____FOUR____EIGHT____EIGHT____ZERO______FOUR____SIX______ONE__ or gp_EGV__NINE____TWO____THREE____SEVEN____NINE______FOUR____SIX______ONE__ or gp_EGW__ZERO____TWO____TWO____ZERO____FIVE______FOUR____SIX______ONE__ or gp_EGW__ZERO____SIX____SIX____FOUR____SEVEN______FOUR____SIX______ONE__ or gp_EGW__ONE____ZERO____EIGHT____THREE____SEVEN______FOUR____SIX______ONE__ or gp_EGW__ONE____FOUR____ZERO____EIGHT____ONE______FOUR____SIX______ONE__ or gp_EGV__NINE____NINE____EIGHT____FOUR____FOUR______FOUR____SIX______ONE__ or gp_EGV__NINE____SIX____TWO____TWO____THREE______FOUR____SIX______ONE__ or gp_EGW__ONE____TWO____TWO____EIGHT____THREE______FOUR____SIX______ONE__ or gp_EGW__ZERO____ONE____ONE____EIGHT____FIVE______FOUR____SIX______ONE__ or gp_EGW__ZERO____TWO____FOUR____NINE____EIGHT______FOUR____SIX______ONE__ or gp_EGV__NINE____FOUR____NINE____TWO____EIGHT______FOUR____SIX______ONE__ or gp_EGW__ZERO____FOUR____FIVE____FOUR____ONE______FOUR____SIX______ONE__ or gp_EGW__ZERO____SEVEN____EIGHT____NINE____ZERO______FOUR____SIX______ONE__ or gp_EGW__ZERO____EIGHT____SIX____FOUR____ONE______FOUR____SIX______ONE__ or gp_EGW__ZERO____EIGHT____SEVEN____FOUR____NINE______FOUR____SIX______ONE__ or gp_EGW__ZERO____SIX____TWO____SEVEN____SEVEN______FOUR____SIX______ONE__ or gp_EGW__ZERO____FOUR____TWO____SIX____THREE______FOUR____SIX______ONE__ or gp_EGV__NINE____EIGHT____NINE____THREE____SEVEN______FOUR____SIX______ONE__ or gp_EGW__ONE____ZERO____TWO____TWO____SIX______FOUR____SIX______ONE__ or gp_EGW__ONE____ZERO____EIGHT____FIVE____SEVEN______FOUR____SIX______ONE__ or gp_EGV__NINE____THREE____SEVEN____EIGHT____FIVE______FOUR____SIX______ONE__ or gp_EGW__ZERO____SIX____THREE____NINE____NINE______FOUR____SIX______ONE__ or gp_EGW__ZERO____NINE____ZERO____THREE____THREE______FOUR____SIX______ONE__ or gp_EGW__ZERO____NINE____EIGHT____NINE____SIX______FOUR____SIX______ONE__ or gp_EGW__ZERO____FOUR____FIVE____ZERO____EIGHT______FOUR____SIX______ONE__ or gp_EGV__NINE____SIX____SIX____TWO____NINE______FOUR____SIX______ONE__ or gp_EGW__ONE____TWO____EIGHT____THREE____ONE______FOUR____SIX______ONE__ or gp_EGV__NINE____SEVEN____THREE____NINE____FOUR______FOUR____SIX______ONE__ or gp_EGV__NINE____SEVEN____ZERO____ONE____THREE______FOUR____SIX______ONE__ or gp_EGV__NINE____THREE____EIGHT____EIGHT____ZERO______FOUR____SIX______ONE__ or gp_EGV__NINE____NINE____TWO____ONE____NINE______FOUR____SIX______ONE__ or gp_EGV__NINE____ONE____FOUR____SEVEN____SIX______FOUR____SIX______ONE__ or gp_EGW__ZERO____SIX____NINE____THREE____NINE______FOUR____SIX______ONE__ or gp_EGW__ZERO____ZERO____SIX____SEVEN____SIX______FOUR____SIX______ONE__ or gp_EGV__NINE____ONE____EIGHT____THREE____SIX______FOUR____SIX______ONE__ or gp_EGW__ZERO____ONE____SIX____EIGHT____THREE______FOUR____SIX______ONE__ or gp_EGV__NINE____FIVE____ONE____SEVEN____SIX______FOUR____SIX______ONE__ or gp_EGV__NINE____THREE____EIGHT____THREE____FIVE______FOUR____SIX______ONE__ or gp_EGW__ZERO____EIGHT____TWO____ONE____NINE______FOUR____SIX______ONE__ or gp_EGW__ONE____ZERO____FOUR____SEVEN____TWO______FOUR____SIX______ONE__ or gp_EGW__ONE____ONE____ZERO____NINE____SIX______FOUR____SIX______ONE__ or gp_EGV__NINE____TWO____ONE____FIVE____SIX______FOUR____SIX______ONE__ or gp_EGW__ONE____TWO____TWO____NINE____FOUR______FOUR____SIX______ONE__ or gp_EGV__NINE____TWO____ZERO____NINE____NINE______FOUR____SIX______ONE__ or gp_EGW__ZERO____SEVEN____FOUR____FOUR____EIGHT______FOUR____SIX______ONE__ or gp_EGV__NINE____SEVEN____EIGHT____SIX____ONE______FOUR____SIX______ONE__ or gp_EGW__ONE____THREE____ZERO____THREE____EIGHT______FOUR____SIX______ONE__ or gp_EGW__ONE____FOUR____THREE____FOUR____FIVE______FOUR____SIX______ONE__ or gp_EGV__NINE____THREE____FIVE____ZERO____FIVE______FOUR____SIX______ONE__ or gp_EGW__ZERO____THREE____ZERO____SEVEN____SEVEN______FOUR____SIX______ONE__ or gp_EGW__ZERO____FIVE____EIGHT____EIGHT____ONE______FOUR____SIX______ONE__ or gp_EGW__ONE____ZERO____NINE____EIGHT____NINE______FOUR____SIX______ONE__ or gp_EGW__ZERO____ZERO____TWO____NINE____SEVEN______FOUR____SIX______ONE__ or gp_EGV__NINE____THREE____FIVE____NINE____TWO______FOUR____SIX______ONE__ or gp_EGW__ZERO____SIX____FOUR____EIGHT____EIGHT______FOUR____SIX______ONE__ or gp_EGW__ONE____ONE____EIGHT____SEVEN____ZERO______FOUR____SIX______ONE__ or gp_EGW__ZERO____SIX____EIGHT____TWO____THREE______FOUR____SIX______ONE__ or gp_EGW__ZERO____THREE____TWO____SIX____SEVEN______FOUR____SIX______ONE__ or gp_EGW__ZERO____EIGHT____FIVE____ZERO____THREE______FOUR____SIX______ONE__ or gp_EGW__ONE____ZERO____FOUR____ONE____SEVEN______FOUR____SIX______ONE__ or gp_EGW__ONE____TWO____TWO____ZERO____THREE______FOUR____SIX______ONE__ or gp_EGW__ZERO____EIGHT____FIVE____TWO____TWO______FOUR____SIX______ONE__ or gp_EGW__ZERO____SEVEN____TWO____ZERO____NINE______FOUR____SIX______ONE__ or gp_EGW__ONE____TWO____FOUR____TWO____SIX______FOUR____SIX______ONE__ or gp_EGW__ONE____FIVE____ZERO____FIVE____NINE______FOUR____SIX______ONE__ or gp_EGW__ZERO____FOUR____NINE____NINE____SEVEN______FOUR____SIX______ONE__ or gp_EGV__NINE____ONE____EIGHT____THREE____ONE______FOUR____SIX______ONE__ or gp_EGV__NINE____SEVEN____ZERO____ONE____TWO______FOUR____SIX______ONE__ or gp_EGW__ONE____ONE____FOUR____EIGHT____SIX______FOUR____SIX______ONE__ or gp_EGW__ZERO____SEVEN____SIX____ZERO____SEVEN______FOUR____SIX______ONE__ or gp_EGW__ZERO____EIGHT____SEVEN____FIVE____ONE______FOUR____SIX______ONE__ or gp_EGV__NINE____THREE____EIGHT____SEVEN____SEVEN______FOUR____SIX______ONE__ or gp_EGW__ONE____FOUR____ZERO____SIX____ONE______FOUR____SIX______ONE__ or gp_EGV__NINE____SIX____FIVE____EIGHT____FOUR______FOUR____SIX______ONE__ or gp_EGV__NINE____FIVE____SEVEN____FIVE____NINE______FOUR____SIX______ONE__ or gp_EGW__ZERO____EIGHT____TWO____SEVEN____FOUR______FOUR____SIX______ONE__ or gp_EGW__ZERO____TWO____FIVE____FOUR____THREE______FOUR____SIX______ONE__ or gp_EGV__NINE____FOUR____EIGHT____EIGHT____SEVEN______FOUR____SIX______ONE__ or gp_EGW__ONE____FIVE____ONE____TWO____EIGHT______FOUR____SIX______ONE__ or gp_EGV__NINE____NINE____ZERO____ONE____FOUR______FOUR____SIX______ONE__ or gp_EGV__NINE____SIX____SEVEN____EIGHT____EIGHT______FOUR____SIX______ONE__ or gp_EGV__NINE____FOUR____FOUR____FIVE____FIVE______FOUR____SIX______ONE__ or gp_EGW__ZERO____TWO____SIX____EIGHT____ZERO______FOUR____SIX______ONE__ or gp_EGV__NINE____FIVE____SIX____FIVE____EIGHT______FOUR____SIX______ONE__ or gp_EGW__ZERO____THREE____FOUR____NINE____TWO______FOUR____SIX______ONE__ or gp_EGW__ONE____FIVE____ZERO____NINE____THREE______FOUR____SIX______ONE__ or gp_EGW__ZERO____NINE____ZERO____EIGHT____TWO______FOUR____SIX______ONE__ or gp_EGW__ONE____ONE____FOUR____THREE____ZERO______FOUR____SIX______ONE__ or gp_EGW__ZERO____FIVE____ONE____SEVEN____NINE______FOUR____SIX______ONE__ or gp_EGV__NINE____SIX____SIX____TWO____ONE______FOUR____SIX______ONE__ or gp_EGW__ONE____ZERO____ZERO____ONE____FIVE______FOUR____SIX______ONE__ or gp_EGV__NINE____SIX____FOUR____FIVE____FIVE______FOUR____SIX______ONE__ or gp_EGW__ONE____TWO____SIX____THREE____NINE______FOUR____SIX______ONE__ or gp_EGV__NINE____FOUR____EIGHT____SEVEN____NINE______FOUR____SIX______ONE__ or gp_EGW__ONE____TWO____ZERO____EIGHT____ONE______FOUR____SIX______ONE__ or gp_EGW__ZERO____NINE____THREE____ONE____FOUR______FOUR____SIX______ONE__ or gp_EGW__ZERO____ZERO____SEVEN____FOUR____ONE______FOUR____SIX______ONE__ or gp_EGW__ONE____ZERO____NINE____EIGHT____ZERO______FOUR____SIX______ONE__ or gp_EGW__ZERO____THREE____THREE____SEVEN____TWO______FOUR____SIX______ONE__ or gp_EGW__ONE____ZERO____NINE____TWO____THREE______FOUR____SIX______ONE__ or gp_EGW__ONE____THREE____THREE____SIX____THREE______FOUR____SIX______ONE__ or gp_EGV__NINE____TWO____ONE____ONE____THREE______FOUR____SIX______ONE__ or gp_EGW__ZERO____TWO____TWO____SIX____ZERO______FOUR____SIX______ONE__ or gp_EGW__ZERO____THREE____NINE____FOUR____EIGHT______FOUR____SIX______ONE__ or gp_EGV__NINE____SIX____FIVE____THREE____FOUR______FOUR____SIX______ONE__ or gp_EGW__ZERO____SIX____NINE____NINE____TWO______FOUR____SIX______ONE__ or gp_EGW__ZERO____SEVEN____ZERO____ZERO____THREE______FOUR____SIX______ONE__ or gp_EGV__NINE____THREE____SEVEN____EIGHT____NINE______FOUR____SIX______ONE__ or gp_EGV__NINE____NINE____ONE____FIVE____EIGHT______FOUR____SIX______ONE__ or gp_EGW__ONE____ONE____TWO____SEVEN____EIGHT______FOUR____SIX______ONE__ or gp_EGW__ONE____ONE____SEVEN____NINE____TWO______FOUR____SIX______ONE__ or gp_EGW__ZERO____EIGHT____EIGHT____EIGHT____SEVEN______FOUR____SIX______ONE__ or gp_EGW__ONE____ONE____ZERO____EIGHT____FOUR______FOUR____SIX______ONE__ or gp_EGV__NINE____EIGHT____NINE____EIGHT____SEVEN______FOUR____SIX______ONE__ or gp_EGV__NINE____FIVE____ZERO____SEVEN____THREE______FOUR____SIX______ONE__ or gp_EGV__NINE____THREE____SEVEN____NINE____ZERO______FOUR____SIX______ONE__ or gp_EGV__NINE____FOUR____THREE____SEVEN____TWO______FOUR____SIX______ONE__ or gp_EGV__NINE____SEVEN____ONE____FIVE____FIVE______FOUR____SIX______ONE__ or gp_EGW__ONE____FOUR____ONE____SEVEN____ONE______FOUR____SIX______ONE__ or gp_EGW__ONE____THREE____EIGHT____FOUR____THREE______FOUR____SIX______ONE__ or gp_EGV__NINE____SIX____SEVEN____SIX____ZERO______FOUR____SIX______ONE__ or gp_EGW__ONE____ONE____ZERO____SEVEN____FOUR______FOUR____SIX______ONE__ or gp_EGV__NINE____SIX____ZERO____SEVEN____FOUR______FOUR____SIX______ONE__ or gp_EGW__ONE____ONE____EIGHT____NINE____EIGHT______FOUR____SIX______ONE__ or gp_EGW__ONE____ZERO____ZERO____FIVE____THREE______FOUR____SIX______ONE__ or gp_EGV__NINE____SIX____NINE____FOUR____FIVE______FOUR____SIX______ONE__ or gp_EGW__ZERO____ONE____NINE____FIVE____EIGHT______FOUR____SIX______ONE__ or gp_EGW__ZERO____NINE____TWO____SIX____NINE______FOUR____SIX______ONE__ or gp_EGV__NINE____SIX____ONE____EIGHT____THREE______FOUR____SIX______ONE__ or gp_EGW__ZERO____ZERO____SIX____EIGHT____EIGHT______FOUR____SIX______ONE__ or gp_EGV__NINE____ONE____FIVE____THREE____THREE______FOUR____SIX______ONE__ or gp_EGW__ONE____THREE____SEVEN____SIX____TWO______FOUR____SIX______ONE__ or gp_EGV__NINE____FIVE____ONE____SEVEN____SEVEN______FOUR____SIX______ONE__ or gp_EGW__ONE____FOUR____FIVE____FOUR____FOUR______FOUR____SIX______ONE__ or gp_EGV__NINE____TWO____FIVE____SEVEN____TWO______FOUR____SIX______ONE__ or gp_EGV__NINE____FIVE____TWO____SIX____THREE______FOUR____SIX______ONE__ or gp_EGW__ONE____ONE____TWO____ONE____TWO______FOUR____SIX______ONE__ or gp_EGW__ZERO____EIGHT____ZERO____FOUR____THREE______FOUR____SIX______ONE__ or gp_EGW__ONE____FOUR____NINE____EIGHT____FOUR______FOUR____SIX______ONE__ or gp_EGV__NINE____TWO____THREE____TWO____ONE______FOUR____SIX______ONE__ or gp_EGV__NINE____FIVE____EIGHT____ZERO____ZERO______FOUR____SIX______ONE__ or gp_EGV__NINE____SEVEN____NINE____ZERO____THREE______FOUR____SIX______ONE__ or gp_EGV__NINE____EIGHT____NINE____SEVEN____FIVE______FOUR____SIX______ONE__ or gp_EGW__ONE____ZERO____SEVEN____THREE____EIGHT______FOUR____SIX______ONE__ or gp_EGV__NINE____SIX____ZERO____ZERO____SIX______FOUR____SIX______ONE__ or gp_EGW__ZERO____ONE____FOUR____NINE____FOUR______FOUR____SIX______ONE__ or gp_EGV__NINE____EIGHT____THREE____THREE____NINE______FOUR____SIX______ONE__ or gp_EGW__ONE____TWO____THREE____SIX____ONE______FOUR____SIX______ONE__ or gp_EGV__NINE____EIGHT____THREE____SIX____TWO______FOUR____SIX______ONE__ or gp_EGW__ZERO____NINE____FOUR____SIX____FIVE______FOUR____SIX______ONE__ or gp_EGW__ZERO____FOUR____TWO____SIX____TWO______FOUR____SIX______ONE__ or gp_EGW__ONE____FOUR____TWO____SEVEN____ONE______FOUR____SIX______ONE__ or gp_EGW__ONE____ZERO____THREE____NINE____NINE______FOUR____SIX______ONE__ or gp_EGW__ONE____TWO____THREE____SEVEN____THREE______FOUR____SIX______ONE__ or gp_EGW__ZERO____TWO____ONE____TWO____TWO______FOUR____SIX______ONE__ or gp_EGV__NINE____TWO____EIGHT____NINE____TWO______FOUR____SIX______ONE__ or gp_EGW__ZERO____SEVEN____FOUR____FIVE____FOUR______FOUR____SIX______ONE__ or gp_EGV__NINE____ONE____FOUR____EIGHT____THREE______FOUR____SIX______ONE__ or gp_EGW__ONE____ZERO____ZERO____ONE____EIGHT______FOUR____SIX______ONE__ or gp_EGV__NINE____SEVEN____FOUR____FIVE____ZERO______FOUR____SIX______ONE__ or gp_EGW__ZERO____ONE____NINE____FOUR____SEVEN______FOUR____SIX______ONE__ or gp_EGV__NINE____TWO____ZERO____SIX____TWO______FOUR____SIX______ONE__ or gp_EGV__NINE____FIVE____FIVE____TWO____EIGHT______FOUR____SIX______ONE__ or gp_EGW__ZERO____FIVE____FOUR____TWO____FOUR______FOUR____SIX______ONE__ or gp_EGW__ZERO____SEVEN____EIGHT____FIVE____ONE______FOUR____SIX______ONE__ or gp_EGW__ZERO____FIVE____FOUR____ZERO____SEVEN______FOUR____SIX______ONE__ or gp_EGW__ZERO____TWO____ZERO____SEVEN____EIGHT______FOUR____SIX______ONE__ or gp_EGV__NINE____NINE____FOUR____EIGHT____ONE______FOUR____SIX______ONE__ or gp_EGV__NINE____NINE____NINE____ZERO____THREE______FOUR____SIX______ONE__ or gp_EGW__ZERO____THREE____NINE____EIGHT____FIVE______FOUR____SIX______ONE__ or gp_EGW__ONE____FIVE____ONE____ONE____EIGHT______FOUR____SIX______ONE__ or gp_EGW__ZERO____SEVEN____ZERO____SEVEN____EIGHT______FOUR____SIX______ONE__ or gp_EGV__NINE____ONE____TWO____FOUR____ONE______FOUR____SIX______ONE__ or gp_EGV__NINE____EIGHT____ONE____TWO____SIX______FOUR____SIX______ONE__ or gp_EGV__NINE____FIVE____TWO____SEVEN____ZERO______FOUR____SIX______ONE__ or gp_EGW__ZERO____ZERO____EIGHT____NINE____NINE______FOUR____SIX______ONE__ or gp_EGV__NINE____FIVE____SEVEN____EIGHT____EIGHT______FOUR____SIX______ONE__ or gp_EGV__NINE____EIGHT____TWO____SEVEN____SIX______FOUR____SIX______ONE__ or gp_EGW__ONE____ZERO____TWO____THREE____SIX______FOUR____SIX______ONE__ or gp_EGV__NINE____THREE____SEVEN____TWO____EIGHT______FOUR____SIX______ONE__ or gp_EGW__ONE____TWO____TWO____SIX____SEVEN______FOUR____SIX______ONE__ or gp_EGV__NINE____FOUR____EIGHT____FIVE____SIX______FOUR____SIX______ONE__ or gp_EGV__NINE____NINE____ZERO____FOUR____ONE______FOUR____SIX______ONE__ or gp_EGW__ZERO____SIX____ZERO____SIX____FIVE______FOUR____SIX______ONE__ or gp_EGW__ZERO____TWO____TWO____EIGHT____SIX______FOUR____SIX______ONE__ or gp_EGW__ZERO____TWO____THREE____TWO____ZERO______FOUR____SIX______ONE__ or gp_EGW__ZERO____FOUR____ONE____SIX____NINE______FOUR____SIX______ONE__ or gp_EGV__NINE____EIGHT____FOUR____SEVEN____FOUR______FOUR____SIX______ONE__ or gp_EGV__NINE____ONE____TWO____TWO____ZERO______FOUR____SIX______ONE__ or gp_EGW__ZERO____EIGHT____NINE____FOUR____ONE______FOUR____SIX______ONE__ or gp_EGW__ONE____FOUR____ONE____FIVE____ONE______FOUR____SIX______ONE__ or gp_EGW__ZERO____FOUR____THREE____TWO____EIGHT______FOUR____SIX______ONE__ or gp_EGW__ONE____THREE____FOUR____NINE____TWO______FOUR____SIX______ONE__ or gp_EGV__NINE____EIGHT____SIX____ZERO____SEVEN______FOUR____SIX______ONE__ or gp_EGW__ONE____ZERO____ONE____ZERO____ZERO______FOUR____SIX______ONE__ or gp_EGW__ZERO____ONE____SIX____SIX____ONE______FOUR____SIX______ONE__ or gp_EGW__ONE____THREE____THREE____ZERO____EIGHT______FOUR____SIX______ONE__ or gp_EGW__ONE____ONE____SEVEN____NINE____THREE______FOUR____SIX______ONE__ or gp_EGW__ONE____ONE____TWO____THREE____NINE______FOUR____SIX______ONE__ or gp_EGW__ZERO____EIGHT____FIVE____TWO____THREE______FOUR____SIX______ONE__ or gp_EGW__ZERO____TWO____ONE____NINE____NINE______FOUR____SIX______ONE__ or gp_EGW__ZERO____TWO____NINE____ZERO____THREE______FOUR____SIX______ONE__ or gp_EGV__NINE____SIX____SEVEN____TWO____NINE______FOUR____SIX______ONE__ or gp_EGV__NINE____FOUR____SIX____TWO____SIX______FOUR____SIX______ONE__ or gp_EGW__ZERO____THREE____SEVEN____ONE____SEVEN______FOUR____SIX______ONE__ or gp_EGV__NINE____SIX____EIGHT____SIX____NINE______FOUR____SIX______ONE__ or gp_EGV__NINE____FIVE____SEVEN____NINE____SEVEN______FOUR____SIX______ONE__ or gp_EGV__NINE____THREE____EIGHT____NINE____ONE______FOUR____SIX______ONE__ or gp_EGV__NINE____SIX____ONE____SEVEN____ONE______FOUR____SIX______ONE__ or gp_EGV__NINE____SEVEN____FIVE____EIGHT____THREE______FOUR____SIX______ONE__ or gp_EGW__ONE____TWO____SEVEN____EIGHT____ZERO______FOUR____SIX______ONE__ or gp_EGW__ONE____ONE____EIGHT____TWO____ZERO______FOUR____SIX______ONE__ or gp_EGV__NINE____FIVE____SEVEN____ZERO____SEVEN______FOUR____SIX______ONE__ or gp_EGV__NINE____ONE____TWO____EIGHT____ZERO______FOUR____SIX______ONE__ or gp_EGV__NINE____FOUR____ZERO____TWO____FOUR______FOUR____SIX______ONE__ or gp_EGV__NINE____SIX____ZERO____TWO____ONE______FOUR____SIX______ONE__ or gp_EGW__ZERO____FIVE____EIGHT____SEVEN____NINE______FOUR____SIX______ONE__ or gp_EGV__NINE____FIVE____THREE____FIVE____FOUR______FOUR____SIX______ONE__ or gp_EGW__ZERO____FIVE____FIVE____THREE____ZERO______FOUR____SIX______ONE__ or gp_EGW__ONE____ONE____ONE____SIX____ZERO______FOUR____SIX______ONE__ or gp_EGW__ONE____FOUR____ONE____EIGHT____THREE______FOUR____SIX______ONE__ or gp_EGV__NINE____ONE____EIGHT____TWO____EIGHT______FOUR____SIX______ONE__ or gp_EGV__NINE____NINE____EIGHT____FOUR____FIVE______FOUR____SIX______ONE__ or gp_EGV__NINE____EIGHT____ONE____ONE____SEVEN______FOUR____SIX______ONE__ or gp_EGV__NINE____EIGHT____SIX____TWO____FIVE______FOUR____SIX______ONE__ or gp_EGV__NINE____SEVEN____EIGHT____EIGHT____THREE______FOUR____SIX______ONE__ or gp_EGW__ZERO____THREE____SEVEN____EIGHT____EIGHT______FOUR____SIX______ONE__ or gp_EGW__ONE____TWO____THREE____NINE____FIVE______FOUR____SIX______ONE__ or gp_EGV__NINE____THREE____EIGHT____TWO____FIVE______FOUR____SIX______ONE__ or gp_EGV__NINE____SIX____TWO____FOUR____SEVEN______FOUR____SIX______ONE__ or gp_EGW__ZERO____SEVEN____SIX____FIVE____SEVEN______FOUR____SIX______ONE__ or gp_EGW__ZERO____FIVE____FIVE____ZERO____THREE______FOUR____SIX______ONE__ or gp_EGV__NINE____FIVE____SEVEN____TWO____NINE______FOUR____SIX______ONE__ or gp_EGV__NINE____ONE____EIGHT____SIX____ZERO______FOUR____SIX______ONE__ or gp_EGW__ZERO____SEVEN____TWO____SIX____SEVEN______FOUR____SIX______ONE__ or gp_EGW__ONE____ZERO____FOUR____FOUR____TWO______FOUR____SIX______ONE__ or gp_EGV__NINE____TWO____FOUR____EIGHT____ONE______FOUR____SIX______ONE__ or gp_EGW__ZERO____EIGHT____THREE____ZERO____EIGHT______FOUR____SIX______ONE__ or gp_EGW__ONE____ONE____THREE____ZERO____TWO______FOUR____SIX______ONE__ or gp_EGW__ZERO____FOUR____SEVEN____FOUR____SIX______FOUR____SIX______ONE__ or gp_EGW__ZERO____EIGHT____NINE____ONE____TWO______FOUR____SIX______ONE__ or gp_EGW__ONE____THREE____EIGHT____SIX____FIVE______FOUR____SIX______ONE__ or gp_EGW__ONE____ZERO____FOUR____ZERO____FIVE______FOUR____SIX______ONE__ or gp_EGW__ZERO____ZERO____FIVE____SIX____FIVE______FOUR____SIX______ONE__ or gp_EGV__NINE____TWO____FOUR____EIGHT____TWO______FOUR____SIX______ONE__ or gp_EGW__ONE____TWO____EIGHT____FOUR____FIVE______FOUR____SIX______ONE__ or gp_EGW__ZERO____TWO____FIVE____ONE____FIVE______FOUR____SIX______ONE__ or gp_EGV__NINE____ONE____FOUR____FIVE____SIX______FOUR____SIX______ONE__ or gp_EGW__ONE____TWO____NINE____TWO____ONE______FOUR____SIX______ONE__ or gp_EGW__ZERO____SIX____TWO____ONE____NINE______FOUR____SIX______ONE__ or gp_EGV__NINE____SIX____FOUR____TWO____EIGHT______FOUR____SIX______ONE__ or gp_EGW__ONE____ZERO____THREE____ZERO____ONE______FOUR____SIX______ONE__ or gp_EGV__NINE____FIVE____NINE____NINE____SIX______FOUR____SIX______ONE__ or gp_EGW__ZERO____EIGHT____SIX____FOUR____TWO______FOUR____SIX______ONE__ or gp_EGW__ZERO____FOUR____THREE____SEVEN____EIGHT______FOUR____SIX______ONE__ or gp_EGW__ONE____FIVE____THREE____ZERO____FIVE______FOUR____SIX______ONE__ or gp_EGV__NINE____SEVEN____FIVE____EIGHT____SEVEN______FOUR____SIX______ONE__ or gp_EGV__NINE____FIVE____SIX____FIVE____SEVEN______FOUR____SIX______ONE__ or gp_EGW__ZERO____FOUR____ONE____THREE____NINE______FOUR____SIX______ONE__ or gp_EGW__ONE____ZERO____EIGHT____SIX____SEVEN______FOUR____SIX______ONE__ or gp_EGW__ZERO____FIVE____ONE____EIGHT____THREE______FOUR____SIX______ONE__ or gp_EGW__ZERO____NINE____FOUR____SEVEN____EIGHT______FOUR____SIX______ONE__ or gp_EGW__ZERO____SIX____ZERO____SIX____SIX______FOUR____SIX______ONE__ or gp_EGW__ZERO____ONE____SEVEN____SIX____FIVE______FOUR____SIX______ONE__ or gp_EGV__NINE____TWO____ONE____FOUR____SEVEN______FOUR____SIX______ONE__ or gp_EGW__ONE____FOUR____FIVE____SIX____NINE______FOUR____SIX______ONE__ or gp_EGW__ONE____ZERO____SEVEN____SIX____SEVEN______FOUR____SIX______ONE__ or gp_EGW__ONE____FIVE____TWO____TWO____THREE______FOUR____SIX______ONE__ or gp_EGV__NINE____TWO____THREE____EIGHT____SIX______FOUR____SIX______ONE__ or gp_EGW__ZERO____ZERO____ZERO____FOUR____EIGHT______FOUR____SIX______ONE__ or gp_EGW__ZERO____THREE____ZERO____ONE____TWO______FOUR____SIX______ONE__ or gp_EGV__NINE____FIVE____SIX____TWO____SEVEN______FOUR____SIX______ONE__ or gp_EGW__ZERO____EIGHT____FOUR____NINE____SEVEN______FOUR____SIX______ONE__ or gp_EGV__NINE____ONE____SIX____SEVEN____NINE______FOUR____SIX______ONE__ or gp_EGV__NINE____SIX____EIGHT____ONE____FIVE______FOUR____SIX______ONE__ or gp_EGV__NINE____FOUR____FIVE____SEVEN____SEVEN______FOUR____SIX______ONE__ or gp_EGV__NINE____FOUR____THREE____NINE____SIX______FOUR____SIX______ONE__ or gp_EGV__NINE____SEVEN____ZERO____FOUR____FIVE______FOUR____SIX______ONE__ or gp_EGV__NINE____FIVE____THREE____TWO____EIGHT______FOUR____SIX______ONE__ or gp_EGW__ZERO____EIGHT____FIVE____TWO____FOUR______FOUR____SIX______ONE__ or gp_EGW__ZERO____SIX____SIX____SEVEN____ZERO______FOUR____SIX______ONE__ or gp_EGW__ZERO____FOUR____ONE____ONE____ZERO______FOUR____SIX______ONE__ or gp_EGV__NINE____FOUR____ZERO____SIX____FOUR______FOUR____SIX______ONE__ or gp_EGW__ZERO____NINE____ONE____ZERO____EIGHT______FOUR____SIX______ONE__ or gp_EGW__ZERO____THREE____SEVEN____NINE____ZERO______FOUR____SIX______ONE__ or gp_EGW__ZERO____FIVE____EIGHT____SEVEN____ZERO______FOUR____SIX______ONE__ or gp_EGV__NINE____SEVEN____EIGHT____SEVEN____SEVEN______FOUR____SIX______ONE__ or gp_EGW__ZERO____TWO____TWO____EIGHT____ZERO______FOUR____SIX______ONE__ or gp_EGW__ZERO____THREE____FOUR____FIVE____FIVE______FOUR____SIX______ONE__ or gp_EGW__ZERO____THREE____ZERO____NINE____TWO______FOUR____SIX______ONE__ or gp_EGV__NINE____FIVE____FIVE____TWO____SIX______FOUR____SIX______ONE__ or gp_EGW__ZERO____EIGHT____TWO____SEVEN____SIX______FOUR____SIX______ONE__ or gp_EGW__ZERO____EIGHT____FOUR____THREE____FIVE______FOUR____SIX______ONE__ or gp_EGW__ZERO____THREE____FIVE____ONE____FIVE______FOUR____SIX______ONE__ or gp_EGW__ZERO____FOUR____SIX____THREE____ZERO______FOUR____SIX______ONE__ or gp_EGW__ONE____THREE____THREE____NINE____EIGHT______FOUR____SIX______ONE__ or gp_EGW__ZERO____SIX____SIX____FIVE____ONE______FOUR____SIX______ONE__ or gp_EGV__NINE____THREE____TWO____ZERO____SEVEN______FOUR____SIX______ONE__ or gp_EGW__ZERO____TWO____SEVEN____NINE____ONE______FOUR____SIX______ONE__ or gp_EGW__ONE____ZERO____ZERO____ONE____NINE______FOUR____SIX______ONE__ or gp_EGW__ONE____ONE____SIX____TWO____ONE______FOUR____SIX______ONE__ or gp_EGW__ZERO____ONE____NINE____ZERO____ONE______FOUR____SIX______ONE__ or gp_EGW__ZERO____ZERO____FIVE____NINE____EIGHT______FOUR____SIX______ONE__ or gp_EGW__ZERO____SEVEN____TWO____ZERO____EIGHT______FOUR____SIX______ONE__ or gp_EGW__ZERO____ONE____TWO____THREE____SIX______FOUR____SIX______ONE__ or gp_EGW__ZERO____SEVEN____TWO____FIVE____FIVE______FOUR____SIX______ONE__ or gp_EGW__ONE____FIVE____TWO____FIVE____FOUR______FOUR____SIX______ONE__ or gp_EGV__NINE____SEVEN____THREE____NINE____ONE______FOUR____SIX______ONE__ or gp_EGW__ONE____THREE____THREE____EIGHT____ZERO______FOUR____SIX______ONE__ or gp_EGV__NINE____TWO____NINE____NINE____THREE______FOUR____SIX______ONE__ or gp_EGW__ONE____ZERO____FOUR____ZERO____FOUR______FOUR____SIX______ONE__ or gp_EGV__NINE____SEVEN____SEVEN____NINE____EIGHT______FOUR____SIX______ONE__ or gp_EGW__ONE____ZERO____FIVE____SEVEN____FIVE______FOUR____SIX______ONE__ or gp_EGW__ONE____THREE____EIGHT____SEVEN____ONE______FOUR____SIX______ONE__ or gp_EGV__NINE____TWO____SIX____NINE____ONE______FOUR____SIX______ONE__ or gp_EGW__ZERO____ZERO____ONE____FOUR____ZERO______FOUR____SIX______ONE__ or gp_EGV__NINE____THREE____ZERO____SIX____TWO______FOUR____SIX______ONE__ or gp_EGV__NINE____FIVE____THREE____ONE____SEVEN______FOUR____SIX______ONE__ or gp_EGW__ONE____FOUR____FOUR____ONE____ZERO______FOUR____SIX______ONE__ or gp_EGV__NINE____THREE____SIX____TWO____ZERO______FOUR____SIX______ONE__ or gp_EGW__ZERO____TWO____FIVE____THREE____TWO______FOUR____SIX______ONE__ or